One subsystem of AGORA2 Myroides odoratimimus CCUG 12901, a genome-scale metabolic model of Myroides odoratimimus CCUG 12901, version 2.01: 15 reactions and 12 genes.
Reactions are grouped by the subsystem they have in other AGORA2 strains.

- Acetyl-CoA + D-Glucosamine 1-phosphate -> N-Acetyl-D-glucosamine 1-phosphate + CoA + H+ in the cytoplasm. glucosamine-1-phosphate N-acetyltransferase (EC 2.3.1.157), no gene assigned.
- D-Glucosamine 1-phosphate <-> D-Glucosamine 6-phosphate in the cytoplasm. phosphoglucosamine mutase (EC 5.4.2.10), encoded by HMPREF9714_RS12590.
- dTDP-4-dehydro-6-deoxy-alpha-D-glucose(2-) -> dTDP-4-dehydro-6-deoxy-L-mannose(2-) in the cytoplasm. DTDP-4-Dehydrorhamnose 3, 5-Epimerase (EC 5.1.3.13), encoded by HMPREF9714_RS00330.
- H+ + NADPH + UDP-N-acetyl-3-O-(1-carboxyvinyl)-D-glucosamine -> NADP+ + UDP-N-acetylmuramate in the cytoplasm. UDP-N-acetylenolpyruvoylglucosamine reductase (EC 1.1.1.158), encoded by HMPREF9714_RS14960.
- L-alanine + ATP + UDP-N-acetylmuramate -> ADP + H+ + phosphate + UDP-N-acetylmuramoyl-L-alanine in the cytoplasm. UDP-N-acetylmuramoyl-L-alanine synthetase (EC 6.3.2.8), encoded by HMPREF9714_RS16800.
- ATP + D-Glutamate + UDP-N-acetylmuramoyl-L-alanine -> ADP + H+ + phosphate + UDP-N-acetylmuramoyl-L-alanyl-D-glutamate in the cytoplasm. UDP-N-acetylmuramoyl-L-alanyl-D-glutamate synthetase (EC 6.3.2.9), encoded by HMPREF9714_RS16815.
- meso-2,6-Diaminoheptanedioate + ATP + UDP-N-acetylmuramoyl-L-alanyl-D-glutamate -> ADP + H+ + phosphate + UDP-N-acetylmuramoyl-L-alanyl-D-gamma-glutamyl-meso-2,6-diaminopimelate in the cytoplasm. UDP-N-acetylmuramoyl-L-alanyl-D-glutamyl-meso-2,6-diaminopimelate synthetase (EC 6.3.2.13), encoded by HMPREF9714_RS09225 or HMPREF9714_RS16825.
- D-Alanyl-D-alanine + ATP + UDP-N-acetylmuramoyl-L-alanyl-D-gamma-glutamyl-meso-2,6-diaminopimelate -> ADP + H+ + phosphate + UDP-N-acetylmuramoyl-L-alanyl-D-glutamyl-meso-2,6-diaminopimeloyl-D-alanyl-D-alanine in the cytoplasm. UDP-N-acetylmuramoyl-L-alanyl-D-glutamyl-meso-2,6-diaminopimeloyl-D-alanyl-D-alanine synthetase (EC 6.3.2.15), no gene assigned.
- Undecaprenyl phosphate + UDP-N-acetylmuramoyl-L-alanyl-D-glutamyl-meso-2,6-diaminopimeloyl-D-alanyl-D-alanine -> Undecaprenyl-diphospho-N-acetylmuramoyl-L-alanyl-D-glutamyl-meso-2,6-diaminopimeloyl-D-alanyl-D-alanine + UMP in the cytoplasm. phospho-N-acetylmuramoyl-pentapeptide-transferase (meso-2,6-diaminopimelate) (EC 2.7.8.13), encoded by HMPREF9714_RS16820.
- UDP-N-acetyl-alpha-D-glucosamine(2-) + Undecaprenyl-diphospho-N-acetylmuramoyl-L-alanyl-D-glutamyl-meso-2,6-diaminopimeloyl-D-alanyl-D-alanine -> H+ + Undecaprenyl-diphospho-N-acetylmuramoyl-(N-acetylglucosamine)-L-ala-D-glu-meso-2,6-diaminopimeloyl-D-ala-D-ala + UDP in the cytoplasm. UDP-N-acetylglucosamine-N-acetylmuramyl-(pentapeptide)pyrophosphoryl-undecaprenol N-acetylglucosamine transferase (EC 2.4.1.227), encoded by HMPREF9714_RS16805.
- Peptidoglycan polymer (n-1 subunits) + H+ + Undecaprenyl-diphospho-N-acetylmuramoyl-(N-acetylglucosamine)-L-ala-D-glu-meso-2,6-diaminopimeloyl-D-ala-D-ala -> Peptidoglycan polymer (n subunits) + CO2 + Undecaprenyl diphosphate in the cytoplasm. Peptidoglycan subunit synthesis, encoded by HMPREF9714_RS03060.
- H2O + Undecaprenyl diphosphate -> H+ + phosphate + Undecaprenyl phosphate in the cytoplasm. undecaprenyl-diphosphatase (EC 3.6.1.27), encoded by HMPREF9714_RS03170.
- UDP-N-acetylmuramoyl-L-alanyl-gamma-D-glutamyl-L-lysyl-D-alanyl-D-alanine + Undecaprenyl phosphate -> Undecaprenyl-diphospho-N-acetylmuramoyl-L-alanyl-gamma-D-glutamyl-L-lysyl-D-alanyl-D-alanine + UMP in the cytoplasm. phospho-N-acetylmuramoyl-pentapeptide-transferase (gamma-glutamate) (EC 2.7.8.13), encoded by HMPREF9714_RS16820.
- Undecaprenyl-diphospho-N-acetylmuramoyl-L-alanyl-gamma-D-glutamyl-L-lysyl-D-alanyl-D-alanine + UDP-N-acetyl-alpha-D-glucosamine(2-) -> H+ + Undecaprenyl-diphospho-N-acetylmuramoyl-(N-acetylglucosamine)-L-alanyl-gamma-D-glutamyl-L-lysyl-D-alanyl-D-alanine + UDP in the cytoplasm. UDP-N-acetylglucosamine-N-acetylmuramyl-(pentapeptide)pyrophosphoryl-undecaprenol N-acetylglucosamine transferase (EC 2.4.1.227), encoded by HMPREF9714_RS16805.
- Farnesyl diphosphate + 8 Isopentenyl diphosphate -> 8 Diphosphate + Undecaprenyl diphosphate in the cytoplasm. Undecaprenyl diphosphate synthase (EC 2.5.1.31), encoded by HMPREF9714_RS03390.

Subsystem: Cell wall biosynthesis